Propanoate metabolism in Helicobacter pylori Hp H 29
Subsystem of AGORA2 Helicobacter pylori Hp H 29, a genome-scale metabolic model of Helicobacter pylori Hp H 29, version 2.01. It holds 7 reactions and 10 genes.
Reactions are grouped by the subsystem they have in other AGORA2 strains.

1. ATP:branched-chain-fatty-acid 1-phosphotransferase
   ATP + H+ + Isobutyrate, 2-Methylpropanoate ⇌ 2-Methylpropanoyl phosphate + ADP  (cytoplasm)
   Genes: WP_000909653.1

2. (S)-Methylmalonyl-CoA hydrolase
   H2O + (S)-methylmalonyl-CoA(5-) ⇌ Methylmalonate + CoA + H+  (cytoplasm)
   Genes: AYS19_RS05095
   MetaNetX MNXR84987

3. 3-Oxopropanoate:NADP+ oxidoreductase (decarboxylating, CoA-acetylating)
   CoA + 3-oxopropanoate + NADP+ ⇌ H+ + Malonyl-CoA + NADPH  (cytoplasm)
   Genes: WP_000860894.1 or AYS19_RS06060
   MetaNetX MNXR8994

4. Malonyl CoA pyruvate carboxytransferase
   Malonyl-CoA + Pyruvate ⇌ Acetyl-CoA + Oxaloacetate  (cytoplasm)
   Genes: WP_001124545.1 or AYS19_RS02200
   MetaNetX MNXR14578

5. S 2 Methyl 3 oxopropanoyl CoA pyruvate carboxyltransferase
   (S)-methylmalonyl-CoA(5-) + Pyruvate ⇌ Oxaloacetate + Propanoyl-CoA  (cytoplasm)
   Genes: WP_001124545.1 or AYS19_RS02200
   MetaNetX MNXR84576

6. Phosphate acetyltransferase, EC 2.3.1.8
   phosphate + Propanoyl-CoA → CoA + Propanoyl phosphate  (cytoplasm)
   Genes: AYS19_RS05190 or WP_001191500.1
   MetaNetX MNXR4501

7. Propionate kinase, EC 2.7.2.1
   ADP + Propanoyl phosphate ⇌ ATP + Propionate  (cytoplasm)
   Genes: AYS19_RS05185 or WP_000404825.1
   MetaNetX MNXR4375

Genes: WP_000909653.1, WP_001124545.1, AYS19_RS02200, AYS19_RS05095, WP_000860894.1, AYS19_RS06060, AYS19_RS05185, WP_000404825.1, AYS19_RS05190, WP_001191500.1